glutaminyl-tRNAgln biosynthesis via transamidation in an organism or community that the file does not name
Subsystem of B_thetaiotaomicron_VPI5482 (cumbof/muODE), a genome-scale metabolic model of an organism or community that the file does not name. It holds 5 reactions and 3 genes.

- H2O + L-Glutamine -> L-Glutamate + NH3 in the cytosol. L-Glutamine amidohydrolase (EC 3.5.1.38, 3.5.1.1), encoded by NC_004663_1_1416.
- ATP + L-Glutamate + tRNA-Glu -> H+ + AMP + PPi + L-Glutamyl-tRNA-Glu in the cytosol. L-Glutamate:tRNA(Glu) ligase (AMP-forming) (EC 6.1.1.17), encoded by NC_004663_1_2805.
- H2O + L-Asparagine -> NH3 + L-Aspartate in the cytosol. L-Asparagine amidohydrolase (EC 3.5.1.38, 3.5.1.1), encoded by NC_004663_1_1416.
- L-Aspartate -> NH3 + Fumarate in the cytosol. L-Aspartate ammonia-lyase (EC 4.3.1.1), encoded by NC_004663_1_1416 or NC_004663_1_2812.
- H2O + D-Glutamine -> NH3 + D-Glutamate in the cytosol. D-Glutamine amidohydrolase (EC 3.5.1.38, 3.5.1.1), encoded by NC_004663_1_1416.

Genes: NC_004663_1_1416, NC_004663_1_2812, NC_004663_1_2805